Vitamin B2 metabolism in Escherichia coli MS 198 1
Subsystem of AGORA2 Escherichia coli MS 198 1, a genome-scale metabolic model of Escherichia coli MS 198 1, version 2.01. It holds 16 reactions and 21 genes.

1. 3,4-Dihydroxy-2-butanone-4-phosphate synthase, EC 4.1.99.12
   D-ribulose 5-phosphate(2-) => 3,4-dihydroxy-2-butanone 4-phosphate + Formate + H+  (cytosol)
   Genes: 749549.3.5118_6.peg

2. riboflavin synthase, EC 2.5.1.9
   4-(1-D-Ribitylamino)-5-aminouracil + 3,4-dihydroxy-2-butanone 4-phosphate => 6,7-Dimethyl-8-(1-D-ribityl)lumazine + 2 H2O + phosphate  (cytosol)
   Genes: 749549.3.4284_8.peg

3. riboflavin synthase, EC 2.5.1.9
   2 6,7-Dimethyl-8-(1-D-ribityl)lumazine => 4-(1-D-Ribitylamino)-5-aminouracil + Riboflavin  (cytosol)
   Genes: 749549.3.5187_10.peg

4. CTP:riboflavin 5-phosphotransferase
   CTP + Riboflavin <=> CDP + FMN + H+  (cytosol)
   Genes: WP_001309778.1

5. Acid Phosphatase (FMN), EC 3.1.3.2
   FMN + H2O => phosphate + Riboflavin  (cytosol)
   Genes: WP_000114248.1

6. Riboflavin Kinase, EC 2.7.1.26
   ATP + Riboflavin => ADP + FMN + H+  (cytosol)
   Genes: 749549.3.1051_19_17.peg

7. FMN Adenylyltransferase, EC 2.7.7.2
   ATP + FMN + H+ => FAD + Diphosphate  (cytosol)
   Genes: 749549.3.1051_19_17.peg

8. FMN reductase, EC 1.5.1.29
   FMN + H+ + NADH => Reduced FMN + NAD+  (cytosol)
   Genes: HMPREF9552_RS22090 or WP_001028095.1

9. diaminohydroxyphosphoribosylaminopryrimidine deaminase (25drapp), EC 3.5.4.26
   2,5-Diamino-6-(ribosylamino)-4-(3H)-pyrimidinone 5-phosphate + H2O + H+ => 5-Amino-6-(5-phosphoribosylamino)uracil + Ammonium  (cytosol)
   Genes: 749549.3.4283_2_5.peg

10. 5-amino-6-(5-phosphoribosylamino)uracil reductase, EC 1.1.1.193
   5-Amino-6-(5-phosphoribosylamino)uracil + H+ + NADPH => 5-Amino-6-(5-phosphoribitylamino)uracil + NADP+  (cytosol)
   Genes: 749549.3.4283_2_5.peg

11. pyrimidine phosphatase, EC 3.1.3.-
   5-Amino-6-(5-phosphoribitylamino)uracil + H2O => 4-(1-D-Ribitylamino)-5-aminouracil + phosphate  (cytosol)
   Genes: WP_001309561.1

12. Ferroxidase, EC 1.16.3.1
   4 Fe2+ + 4 H+ + O2 => 4 Fe3+ + 2 H2O  (cytosol)
   Genes: HMPREF9552_RS14095

13. GTP cyclohydrolase II, EC 3.5.4.25
   GTP + 3 H2O => 2,5-Diamino-6-hydroxy-4-(5-phosphoribosylamino)-pyrimidine + Formate + 2 H+ + Diphosphate  (cytosol)
   Genes: 749549.3.1481.peg

14. diaminohydroxyphosphoribosylaminopyrimidine deaminase, EC 3.5.4.26
   2,5-Diamino-6-hydroxy-4-(5-phosphoribosylamino)-pyrimidine + H2O + H+ => 5-Amino-6-(5-phosphoribosylamino)uracil + Ammonium  (cytosol)
   Genes: (HMPREF9552_RS05245 and HMPREF9552_RS05245) or (HMPREF9552_RS22505 or WP_001377034.1)

15. GTP diphosphokinase, EC 2.7.6.5
   ATP + GTP => AMP + Guanosine 3-diphosphate 5-triphosphate + H+  (cytosol)
   Genes: HMPREF9552_RS14655 or HMPREF9552_RS12895 or WP_000226815.1

16. 5-Nucleotidase (dTMP), EC 3.1.3.35, 3.1.3.5, 3.1.3.89
   H2O + NMN => phosphate + N-Ribosylnicotinamide  (cytosol)
   Genes: (HMPREF9552_RS07555 or HMPREF9552_RS04915) or HMPREF9552_RS07940

Genes: WP_000114248.1, 749549.3.4283_2_5.peg, 749549.3.5118_6.peg, HMPREF9552_RS05245, HMPREF9552_RS22505, WP_001377034.1, HMPREF9552_RS14095, 749549.3.1051_19_17.peg, HMPREF9552_RS22090, WP_001028095.1, 749549.3.1481.peg, HMPREF9552_RS14655, HMPREF9552_RS12895, WP_000226815.1, HMPREF9552_RS07555, HMPREF9552_RS04915, HMPREF9552_RS07940, WP_001309561.1, WP_001309778.1, 749549.3.4284_8.peg, 749549.3.5187_10.peg